Glutamate metabolism in Staphylococcus sciuri subsp sciuri Z8
Subsystem of AGORA2 Staphylococcus sciuri subsp sciuri Z8, a genome-scale metabolic model of Staphylococcus sciuri subsp sciuri Z8, version 2.01. It holds 9 reactions and 13 genes.

- 1-Pyrroline-5-carboxylate + 2 H2O + NAD+ -> L-glutamate + H+ + NADH in the cytosol. 1-pyrroline-5-carboxylate dehydrogenase (EC 1.5.1.12), encoded by g.244081.CDS.892 or g.244081.CDS.93.
- 4-Aminobutanoate + 2-Oxoglutarate <-> L-glutamate + Succinic semialdehyde in the cytosol. 4-aminobutyrate transaminase (EC 2.6.1.19), encoded by g.244081.CDS.848.
- ATP + L-glutamate + Ammonium -> ADP + L-glutamine + H+ + phosphate in the cytosol. Glutamine Synthetase (EC 6.3.1.2), encoded by g.244081.CDS.1283.
- 2 L-glutamate + NADP+ <-> 2-Oxoglutarate + L-glutamine + H+ + NADPH in the cytosol. L-Glutamate:NADP+ oxidoreductase (transaminating) (EC 1.4.1.13), encoded by g.244081.CDS.1444 and (g.244081.CDS.1346 or g.244081.CDS.2039).
- 2-Oxoglutarate + D-alanine <-> D-Glutamate + Pyruvate in the cytosol. D-alanine transaminase (EC 2.6.1.21), encoded by g.244081.CDS.1443.
- D-Glutamate <-> L-glutamate in the cytosol. glutamate racemase (EC 5.1.1.3), encoded by g.244081.CDS.2299 or g.244081.CDS.198.
- L-glutamate + H+ -> 4-Aminobutanoate + CO2 in the cytosol. Glutamate Decarboxylase (EC 4.1.1.15), encoded by g.244081.CDS.1929.
- L-glutamate + H2O + NAD+ -> 2-Oxoglutarate + H+ + NADH + Ammonium in the cytosol. glutamate dehydrogenase (NAD) (EC 1.4.1.4), encoded by g.244081.CDS.2406 or g.244081.CDS.771.
- L-Glutamate 5-semialdehyde + H2O + NAD+ -> L-glutamate + 2 H+ + NADH in the cytosol. 1-pyrroline-5-carboxylate dehydrogenase (EC 1.5.1.12), encoded by g.244081.CDS.93 or g.244081.CDS.892.

Genes: g.244081.CDS.848, g.244081.CDS.1443, g.244081.CDS.1283, g.244081.CDS.1929, g.244081.CDS.2406, g.244081.CDS.771, g.244081.CDS.1444, g.244081.CDS.1346, g.244081.CDS.2039, g.244081.CDS.2299, g.244081.CDS.198, g.244081.CDS.892, g.244081.CDS.93